A KEGG organism pathway
Organism: Chlamydia trachomatis L2c (Prokaryotes > Bacteria > Chlamydiota > Chlamydia)
Projected from a reference pathway through KEGG orthologs, so not all of it need apply to this organism.

Reactions:
* Phenol => 4-Hydroxybenzoate. 4-Hydroxybenzoate <=> Phenol + CO2 (R01238, EC 4.1.1.61). Catalysed by flavin prenyltransferase: CTL2C_894.

Name of this pathway: Degradation of aromatic compounds - Chlamydia trachomatis L2c
KEGG pathway cto01220
Class: Pathway map

Microorganisms are known to be capable of degrading diverse chemical substances including man-made chemicals in the environment that are mostly aromatic compounds. This diagram illustrates combination patterns of reaction modules for biodegradation of aromatic compounds, consisting of three main types of ring dihydroxylation modules, followed by meta- or ortho-cleavage modules, together with an optional preprocessing module for converting methyl group to carboxyl group on the aromatic ring.
